SRR9205543.asm1 (Gibbons-Lab/2021_microbiome_course_data): Xenobiotic tolerance
Organism: an organism or community that the file does not name
11 reactions and 3 genes.
The model file names no subsystems; reactions are grouped by the subsystem or pathway that their identifiers have in BiGG, VMH, KEGG or MetaCyc, so a group may be only a fragment of its pathway.

reaction | equation | compartment | EC | gene rule | PMID
TNTR1: TNT nitroreductase 4 Hydroxylamino 2 6 dinitrotoluene | H+ + 2 NADPH + 2 4 6 Trinitrotoluene -> 4 Hydroxylamino 2 6 dinitrotoluene + H2O + 2 NADP+ | cytosol | - | k141_74_261 | -
TNTHAC1: 2 4 6 dinitrotoluene meisenheimer dihydrideTNT derived hydroxylamines condensation | 4 Hydroxylamino 2 6 dinitrotoluene + 2 4 6 trinitrotoluene Meisenheimer dihydride complex -> N N bis 3 5 dinitrotolyl amine + H2O + Nitrite | cytosol | - | none (spontaneous) | -
DNTAep: N N bis 3 5 dinitrotolyl  amine extrusion pump | N N bis 3 5 dinitrotolyl amine [cytosol] + H+ [periplasm] -> N N bis 3 5 dinitrotolyl amine [extracellular space] + H+ [cytosol] | several | - | k141_87_19 and k141_88_33 | -
TNTR1x: TNT nitroreductase 4 Hydroxylamino 2 6 dinitrotoluene | H+ + 2 NADH + 2 4 6 Trinitrotoluene -> 4 Hydroxylamino 2 6 dinitrotoluene + H2O + 2 NAD+ | cytosol | - | k141_74_261 | -
TNTR2: TNT nitroreductase 2 Hydroxylamino 4 6 dinitrotoluene | H+ + 2 NADPH + 2 4 6 Trinitrotoluene -> 2 Hydroxylamino 4 6 dinitrotoluene + H2O + 2 NADP+ | cytosol | - | k141_74_261 | -
TNTHAC2: 2 4 6 dinitrotoluene meisenheimer dihydrideTNT derived hydroxylamines condensation | 2 Hydroxylamino 4 6 dinitrotoluene + 2 4 6 trinitrotoluene Meisenheimer dihydride complex -> N 2 methyl 3 5 dinitrophenyl 4 methyl 3 5 dinitroaniline + H2O + Nitrite | cytosol | - | none (spontaneous) | -
MDNTHAep: N  2 methyl 3 5 dinitrophenyl  4 methyl 3 5 dinitroaniline extrusion pump | N 2 methyl 3 5 dinitrophenyl 4 methyl 3 5 dinitroaniline [cytosol] + H+ [periplasm] -> N 2 methyl 3 5 dinitrophenyl 4 methyl 3 5 dinitroaniline [extracellular space] + H+ [cytosol] | several | - | k141_87_19 and k141_88_33 | -
TNTR2x: TNT nitroreductase 2 Hydroxylamino 4 6 dinitrotoluene | H+ + 2 NADH + 2 4 6 Trinitrotoluene -> 2 Hydroxylamino 4 6 dinitrotoluene + H2O + 2 NAD+ | cytosol | - | k141_74_261 | -
TNTR3: TNT nitroreductase Meisenheimer monohydride complex forming | H+ + NADPH + 2 2 4 6 Trinitrotoluene -> NADP+ + 2 2 4 6 Trinitrotoluene Meisenheimer monohydride complex | cytosol | - | - | -
TNTR4: TNT nitroreductase Meisenheimer dihydride complex forming | H+ + NADPH + 2 2 4 6 Trinitrotoluene Meisenheimer monohydride complex -> NADP+ + 2 2 4 6 trinitrotoluene Meisenheimer dihydride complex | cytosol | - | - | -
TNTep: 2 4 6 trinitrotoluene extrusion pump | H+ [periplasm] + 2 4 6 Trinitrotoluene [cytosol] -> H+ [cytosol] + 2 4 6 Trinitrotoluene [extracellular space] | several | - | k141_87_19 and k141_88_33 | -